Vitamin B2 metabolism in Streptococcus sanguinis SK408
Subsystem of AGORA2 Streptococcus sanguinis SK408, a genome-scale metabolic model of Streptococcus sanguinis SK408, version 2.01. It holds 6 reactions and 11 genes.

1. Ferroxidase (FERO), EC 1.16.3.1
   4 Fe2+ + 4 H+ + O2 -> 4 Fe3+ + 2 H2O  (cytosol)
   Genes: HMPREF9391_RS05735

2. GTP diphosphokinase (GTPDPK), EC 2.7.6.5
   ATP + GTP -> AMP + Guanosine 3-diphosphate 5-triphosphate + H+  (cytosol)
   Genes: HMPREF9391_RS00725 or (HMPREF9391_RS08570 or WP_002918245.1 or DQM63_RS08575 or WP_002900311.1 or HMPREF9391_RS11260)

3. 5-Nucleotidase (dTMP) (NTD5_a), EC 3.1.3.35, 3.1.3.5, 3.1.3.89
   H2O + NMN -> phosphate + N-Ribosylnicotinamide  (cytosol)
   Genes: HMPREF9391_RS08700

4. Riboflavin Kinase (RBFK), EC 2.7.1.26
   ATP + Riboflavin -> ADP + FMN + H+  (cytosol)
   Genes: 888818.3.904_17_19.peg

5. FMN Adenylyltransferase (FMNAT), EC 2.7.7.2
   ATP + FMN + H+ -> FAD + Diphosphate  (cytosol)
   Genes: 888818.3.904_17_19.peg

6. FMN reductase (FMNRx), EC 1.5.1.29
   FMN + H+ + NADH -> Reduced FMN + NAD+  (cytosol)
   Genes: WP_002912389.1 or WP_002906610.1